Path2Models BMID000000140509: Folate biosynthesis
Organism: Pedobacter saltans (strain ATCC 51119 / DSM 12145 / JCM 21818 / LMG 10337 / NBRC 100064 / NCIMB 13643)
25 reactions and 19 genes.
The model assigns no subsystems; reactions are grouped by the KEGG pathway of their KEGG reaction, so a group may be only a fragment of its pathway. Arrows are two-way because the pipeline did not curate directions.

1. dihydrofolate:NAD+ oxidoreductase (MNXR14999_i), EC 1.5.1.3
   H(+) + NADH(2-) + folate <=> dihydrofolate(2-) + NAD(+)  (intracellular)
   Genes: Pedsa_2045

2. 5,6,7,8-tetrahydrofolate:NAD+ oxidoreductase (MNXR14705_i), EC 1.5.1.3
   H(+) + NADH(2-) + dihydrofolate(2-) <=> (6S)-5,6,7,8-tetrahydrofolate + NAD(+)  (intracellular)
   Genes: Pedsa_2045

3. 5,6,7,8-tetrahydrofolate:NAD+ oxidoreductase (MNXR14706_i), EC 1.5.1.3
   2 H(+) + 2 NADH(2-) + folate <=> (6S)-5,6,7,8-tetrahydrofolate + 2 NAD(+)  (intracellular)
   Genes: Pedsa_2045

4. 5,6,7,8-tetrahydrofolate:NADP+ oxidoreductase (MNXR1561_i), EC 1.5.1.3
   H(+) + dihydrofolate(2-) + NADPH <=> NADP(+) + (6S)-5,6,7,8-tetrahydrofolate  (intracellular)
   Genes: Pedsa_2045 or MetaCyc_GHB2_2076_MONOMER

5. dihydrofolate:NADP+ oxidoreductase (MNXR2269_i), EC 1.5.1.3
   H(+) + NADPH + folate <=> dihydrofolate(2-) + NADP(+)  (intracellular)
   Genes: Pedsa_2045

6. 7,8-dihydropteroate:L-glutamate ligase (ADP-forming) (MNXR32670_i), EC 6.3.2.12, 6.3.2.17
   H(+) + dihydrofolate(2-) + ADP + phosphate <=> ATP + L-glutamate + 7,8-dihydropteroate  (intracellular)
   Genes: Pedsa_1924 or MetaCyc_GHB2_1954_MONOMER

7. 2-amino-4-hydroxy-6-hydroxymethyl-7,8-dihydropteridine-diphosphate:4-aminobenzoate 2-amino-4-hydroxydihydropteridine-6-methenyltransferase (MNXR55231_i), EC 2.5.1.15
   2-Amino-4-hydroxy-6-hydroxymethyl-7,8-dihydropteridine diphosphate + 4-aminobenzoate <=> diphosphate(3-) + 7,8-dihydropteroate  (intracellular)
   Genes: Pedsa_3680 or MetaCyc_GHB2_3746_MONOMER

8. 2-amino-4-hydroxy-6-hydroxymethyl-7,8-dihydropteridine:4-aminobenzoate 2-amino-4-hydroxydihydropteridine-6-methenyltransferase (MNXR1587_i), EC 2.5.1.15
   H2O + 7,8-dihydropteroate <=> 4-aminobenzoate + 2-amino-6-(hydroxymethyl)-7,8-dihydropteridin-4-ol  (intracellular)
   Genes: Pedsa_3680

9. ATP:2-amino-4-hydroxy-6-hydroxymethyl-7,8-dihydropteridine 6'-pyrophosphotransferase (MNXR55638_i), EC 2.7.6.3
   H(+) + 2-Amino-4-hydroxy-6-hydroxymethyl-7,8-dihydropteridine diphosphate + AMP <=> ATP + 2-amino-6-(hydroxymethyl)-7,8-dihydropteridin-4-ol  (intracellular)
   Genes: Pedsa_2103 or MetaCyc_GHB2_2135_MONOMER

10. 2-amino-4-hydroxy-6-(D-erythro-1,2,3-trihydroxypropyl)-7,8-dihydropteridine glycolaldehyde-lyase (MNXR1567_i), EC 4.1.2.25
   7,8-dihydroneopterin <=> glycolaldehyde + 2-amino-6-(hydroxymethyl)-7,8-dihydropteridin-4-ol  (intracellular)
   Genes: Pedsa_1477 or MetaCyc_GHB2_1506_MONOMER

11. 4-amino-4-deoxychorismate pyruvate-lyase (MNXR467_i), EC 4.1.3.38
   H(+) + pyruvate + 4-aminobenzoate <=> 4-amino-4-deoxychorismate(1-)  (intracellular)
   Genes: MetaCyc_GHB2_1102_MONOMER

12. chorismate:L-glutamine aminotransferase (MNXR30623_i), EC 2.6.1.85
   chorismate(2-) + L-glutamine zwitterion <=> 4-amino-4-deoxychorismate(1-) + L-glutamate  (intracellular)
   Genes: Pedsa_2024 or MetaCyc_GHB2_2917_MONOMER

13. Tetrahydrofolyl-[Glu](n):L-glutamate gamma-ligase (ADP-forming) (MNXR36005_i), EC 6.3.2.17
   Tetrahydrofolyl-[Glu](n) + ATP + L-glutamate <=> Tetrahydrofolyl-[Glu](n) + ADP + phosphate  (intracellular)
   Genes: Pedsa_1924

14. Tetrahydrofolate:L-glutamate gamma-ligase (ADP-forming) (MNXR55940_i), EC 6.3.2.17
   ATP + (6S)-5,6,7,8-tetrahydrofolate + L-glutamate <=> a tetrahydrofolate-glutamate + ADP + phosphate  (intracellular)
   Genes: Pedsa_1924

15. R04638 (MNXR1717_i), EC 3.6.1.-, 3.6.1.n4
   H2O + 7,8-dihydroneopterin 3'-triphosphate(4-) <=> H(+) + diphosphate(3-) + 7,8-dihydroneopterin 3'-phosphate(2-)  (intracellular)

16. R04621 (MNXR1716_i), EC 3.6.1.-
   phosphate + 7,8-dihydroneopterin <=> 7,8-dihydroneopterin 3'-phosphate(2-) + H2O  (intracellular)

17. 5,6,7,8-tetrahydrofolate:NADP+ oxidoreductase (MNXR14707_i), EC 1.5.1.3
   2 H(+) + 2 NADPH + folate <=> 2 NADP(+) + (6S)-5,6,7,8-tetrahydrofolate  (intracellular)
   Genes: Pedsa_2045

18. 7-aminomethyl-7-carbaguanine:NADP+ oxidoreductase (MNXR8748_i), EC 1.7.1.13
   3 H(+) + 7-cyano-7-deazaguanine + 2 NADPH <=> 7-ammoniomethyl-7-deazaguanine + 2 NADP(+)  (intracellular)

19. GTP 8,9-hydrolase (MNXR59148_i), EC 3.5.4.16
   H(+) + H2O + GTP <=> Formamidopyrimidine nucleoside triphosphate  (intracellular)
   Genes: Pedsa_2884

20. formamidopyrimidine nucleoside triphosphate amidohydrolase (MNXR59764_i), EC 3.5.4.16
   H2O + Formamidopyrimidine nucleoside triphosphate <=> 2 H(+) + formate + triaminopyrimidine triphosphate  (intracellular)
   Genes: Pedsa_2884

21. 2,5-Diaminopyrimidine nucleoside triphosphate mutase (MNXR59765_i), EC 3.5.4.16
   H(+) + triaminopyrimidine triphosphate <=> 2,5-Diamino-6-(5'-triphosphoryl-3',4'-trihydroxy-2'-oxopentyl)- amino-4-oxopyrimidine  (intracellular)
   Genes: Pedsa_2884

22. 2-Amino-4-hydroxy-6-(erythro-1,2,3-trihydroxypropyl) dihydropteridine triphosphate hydrolase (MNXR59688_i), EC 3.5.4.16
   H(+) + H2O + 7,8-dihydroneopterin 3'-triphosphate(4-) <=> 2,5-Diamino-6-(5'-triphosphoryl-3',4'-trihydroxy-2'-oxopentyl)- amino-4-oxopyrimidine  (intracellular)
   Genes: Pedsa_2884

23. 2-Amino-4-hydroxy-6-(erythro-1,2,3-trihydroxypropyl) dihydropteridine triphosphate phosphohydrolase (alkaline optimum) (MNXR603_i), EC 3.1.3.1
   3 H2O + 7,8-dihydroneopterin 3'-triphosphate(4-) <=> 2 H(+) + 3 phosphate + 7,8-dihydroneopterin  (intracellular)
   Genes: Pedsa_1511

24. 2-amino-4-hydroxy-6-(erythro-1,2,3-trihydroxypropyl) dihydropteridine triphosphate lyase (MNXR4511_i), EC 4.2.3.12
   H(+) + triphosphate(4-) + 6-pyruvoyl-5,6,7,8-tetrahydropterin <=> H(+) + 7,8-dihydroneopterin 3'-triphosphate(4-)  (intracellular)
   Genes: Pedsa_2383 or Pedsa_2885 or MetaCyc_GHB2_2430_MONOMER or MetaCyc_GHB2_2945_MONOMER

25. 7,8-dihydroneopterin 3'-triphosphate acetaldehyde-lyase (6-carboxy-5,6,7,8-tetrahydropterin and triphosphate-forming) (MNXR19140_i), EC 4.1.2.50
   H(+) + H2O + 7,8-dihydroneopterin 3'-triphosphate(4-) <=> 2 H(+) + 6-carboxy-5,6,7,8-tetrahydropterin + triphosphate(4-) + acetaldehyde  (intracellular)
   Genes: Pedsa_2383 or Pedsa_2885

Genes: Pedsa_2045, MetaCyc_GHB2_2076_MONOMER, Pedsa_2024, MetaCyc_GHB2_2917_MONOMER, Pedsa_1924, MetaCyc_GHB2_1954_MONOMER, Pedsa_3680, MetaCyc_GHB2_3746_MONOMER, Pedsa_2103, MetaCyc_GHB2_2135_MONOMER, Pedsa_1477, MetaCyc_GHB2_1506_MONOMER, Pedsa_2884, Pedsa_1511, Pedsa_2383, Pedsa_2885, MetaCyc_GHB2_2430_MONOMER, MetaCyc_GHB2_2945_MONOMER, MetaCyc_GHB2_1102_MONOMER